Path2Models BMID000000141364: Tetracycline biosynthesis
Organism: Corynebacterium diphtheriae (strain 31A)
1 reaction and 2 genes.
The model assigns no subsystems; reactions are grouped by the KEGG pathway of their KEGG reaction, so a group may be only a fragment of its pathway. Arrows are two-way because the pipeline did not curate directions.

1. Acetyl-CoA:carbon-dioxide ligase (ADP-forming) (MNXR358_i), EC 6.4.1.2
   H(+) + malonyl-CoA(5-) + ADP + phosphate <-> acetyl-CoA(4-) + ATP + bicarbonate  (intracellular)
   Genes: CD31A_0821 or CD31A_0652
   KEGG R00742

Genes: CD31A_0821, CD31A_0652